Published model iCA1273: Transport, Outer Membrane
Organism: an organism that the file does not name
35 reactions and 19 genes.
The model file names no subsystems; reactions are grouped by the subsystem or pathway that their identifiers have in BiGG, VMH, KEGG or MetaCyc, so a group may be only a fragment of its pathway.

reaction | equation | compartment | EC | gene rule | PMID
14GLUCANtexi: 1 4 alpha D glucan transport via diffusion extracellular to periplasm irreversible | 1 4 alpha D glucan [extra_organism] → 1 4 alpha D glucan [periplasm] | several | 2.4.1.161 | ECW_m4400 | -
ACNAMtex: N acetylneuraminate transport via diffusion extracellular to periplasm | N Acetylneuraminate [extra_organism] ⇌ N Acetylneuraminate [periplasm] | several | - | ECW_m4668 or ECW_m1039 or ECW_m2416 | -
ADNtex: adenosine transport via diffusion extracellular to periplasm | Adenosine [extra_organism] ⇌ Adenosine [periplasm] | several | - | ECW_m0480 | -
ADOCBLtonex: Adenosylcobalimin transport via ton system extermal | Adenosylcobalamin [extra_organism] + H+ [periplasm] → Adenosylcobalamin [periplasm] + H+ [cytosol] | several | - | ECW_m4324 and (ECW_m1344 and ECW_m3277 and ECW_m3278) | -
ARBTNtex: aerobactin secretion to extracellular | aerobactin minus Fe3 [periplasm] + H+ [periplasm] → aerobactin minus Fe3 [extra_organism] + H+ [cytosol] | several | - | - | -
ARBTNtonex: aerobactin transport via ton system extracellular | Aerobactin [extra_organism] + H+ [periplasm] → Aerobactin [periplasm] + H+ [cytosol] | several | - | - | -
CBItonex: Cobinamide transport via ton system extermal | Cobinamide [extra_organism] + H+ [periplasm] → Cobinamide [periplasm] + H+ [cytosol] | several | - | ECW_m4324 and (ECW_m1344 and ECW_m3277 and ECW_m3278) | -
CBL1tonex: Cob 1 alamin transport via ton system extermal | Cob I alamin [extra_organism] + H+ [periplasm] → Cob I alamin [periplasm] + H+ [cytosol] | several | - | ECW_m4324 and (ECW_m1344 and ECW_m3277 and ECW_m3278) | -
CPGNtonex: Coprogen transport via ton system extracellular | coprogen [extra_organism] + H+ [periplasm] → coprogen [periplasm] + H+ [cytosol] | several | - | ECW_m1210 and (ECW_m1344 and ECW_m3277 and ECW_m3278) | -
CUt3: copper transport out via proton antiport | Cu+ [cytosol] + H+ [extra_organism] → Cu+ [extra_organism] + H+ [cytosol] | several | - | ECW_m0624 and ECW_m0625 and ECW_m0626 and ECW_m0627 | -
DADNtex: deoxyadenosine transport via diffusion extracellular to periplasm | Deoxyadenosine [extra_organism] ⇌ Deoxyadenosine [periplasm] | several | - | ECW_m0480 | -
DCYTtex: deoxycytidine transport via diffusion extracellular to periplasm | Deoxycytidine [extra_organism] ⇌ Deoxycytidine [periplasm] | several | - | ECW_m0480 | -
DDCAtexi: Fatty acid dodecanoate transport via facilitated irreversible diffusion extracellular to periplasm | Dodecanoate n C12 0 [extra_organism] → Dodecanoate n C12 0 [periplasm] | several | - | ECW_m2532 | -
DURItex: deoxyuridine transport via diffusion extracellular to periplasm | Deoxyuridine [extra_organism] ⇌ Deoxyuridine [periplasm] | several | - | ECW_m0480 | -
FE3DHBZStonex: ferric 2 3 dihydroxybenzoylserine transport via ton system extracellular | ferric 2 3 dihydroxybenzoylserine [extra_organism] + H+ [periplasm] → ferric 2 3 dihydroxybenzoylserine [periplasm] + H+ [cytosol] | several | - | (ECW_m0861 and (ECW_m1344 and ECW_m3277 and ECW_m3278)) or (ECW_m2356 and (ECW_m1344 and ECW_m3277 and ECW_m3278)) | -
FE3HOXtonex: Fe III hydroxamine transport via ton system extracellular | Fe III hydroxamate [extra_organism] + H+ [periplasm] → Fe III hydroxamate [periplasm] + H+ [cytosol] | several | - | ECW_m0147 and (ECW_m1344 and ECW_m3277 and ECW_m3278) | -
FECRMtonex: ferrichrome transport via ton system extracellular | Ferrichrome [extra_organism] + H+ [periplasm] → Ferrichrome [periplasm] + H+ [cytosol] | several | - | ECW_m0147 and (ECW_m1344 and ECW_m3277 and ECW_m3278) | -
FEENTERtonex: Fe enterobactin transport via ton system extracellular | Fe enterobactin [extra_organism] + H+ [periplasm] → Fe enterobactin [periplasm] + H+ [cytosol] | several | - | ECW_m0638 and (ECW_m1344 and ECW_m3277 and ECW_m3278) | -
FEOXAMtonex: ferroxamine transport via ton system extracellular | ferroxamine [extra_organism] + H+ [periplasm] → ferroxamine [periplasm] + H+ [cytosol] | several | - | ECW_m0147 and (ECW_m1344 and ECW_m3277 and ECW_m3278) | -
GUAtex: Guanine transport via diffusion extracellular to periplasm | Guanine [extra_organism] ⇌ Guanine [periplasm] | several | - | ECW_m0480 | -
HDCAtexi: Hexadecanoate transport via facilitated irreversible diffusion extracellular to periplasm | Hexadecanoate n C16 0 [extra_organism] → Hexadecanoate n C16 0 [periplasm] | several | - | ECW_m2532 | -
HDCEAtexi: Hexadecenoate transport via facilitated irreversible diffusion extracellular to periplasm | Hexadecenoate n C16 1 [extra_organism] → Hexadecenoate n C16 1 [periplasm] | several | - | ECW_m2532 | -
INStex: inosine transport via diffusion extracellular to periplasm | Inosine [extra_organism] ⇌ Inosine [periplasm] | several | - | ECW_m0480 | -
MALTHXtexi: maltohexaose transport via diffusion extracellular to periplasm irreversible | Maltohexaose [extra_organism] → Maltohexaose [periplasm] | several | - | ECW_m4400 | -
MALTPTtexi: maltopentaoseMaltotriose transport via diffusion extracellular to periplasm irreversible | Maltopentaose [extra_organism] → Maltopentaose [periplasm] | several | - | ECW_m4400 | -
MALTTRtexi: Maltotriose transport via diffusion extracellular to periplasm irreversible | Maltotriose [extra_organism] → Maltotriose [periplasm] | several | - | ECW_m4400 | -
MALTTTRtexi: maltotetraoseMaltotriose transport via diffusion extracellular to periplasm irreversible | Maltotetraose [extra_organism] → Maltotetraose [periplasm] | several | - | ECW_m4400 | -
MALTtexi: maltoseMaltotriose transport via diffusion extracellular to periplasm irreversible | Maltose [extra_organism] → Maltose [periplasm] | several | - | ECW_m4400 | -
MINOHPtexi: myo inositol phosphate transport via diffusion extracellular to periplasm | myo Inositol hexakisphosphate [extra_organism] → myo Inositol hexakisphosphate [periplasm] | several | - | - | -
OCDCAtexi: Octadecanoate transport via facilitated irreversible diffusion extracellular to periplasm | octadecanoate n C18 0 [extra_organism] → octadecanoate n C18 0 [periplasm] | several | - | ECW_m2532 | -
OCDCEAtexi: Octadecenoate n C181 transport via facilitated irreversible diffusion extracellular to periplasm | octadecenoate n C18 1 [extra_organism] → octadecenoate n C18 1 [periplasm] | several | - | ECW_m2532 | -
PHEMEtiex: protoheme transport irreversible out via diffusion periplasm to extracellular | Protoheme [periplasm] → Protoheme [extra_organism] | several | - | - | -
TTDCAtexi: Tetradecanoate transport via facilitated irreversible diffusion extracellular to periplasm | tetradecanoate n C14 0 [extra_organism] → tetradecanoate n C14 0 [periplasm] | several | - | ECW_m2532 | -
TTDCEAtexi: Tetradecenoate transport via facilitated irreversible diffusion extracellular to periplasm | tetradecenoate n C14 1 [extra_organism] → tetradecenoate n C14 1 [periplasm] | several | - | ECW_m2532 | -
URItex: uridine transport via diffusion extracellular to periplasm | Uridine [extra_organism] ⇌ Uridine [periplasm] | several | - | ECW_m0480 | -